De Novo Triacylglycerol Biosynthesis TG(18:2(9Z,12Z)/20:2(11Z,14Z)/20:2(11Z,14Z)) (SMP0033249, PW034151)

Organism: Homo sapiens
Category: Metabolic

Summary:
A triglyceride (TG, triacylglycerol, TAG, or triacylglyceride) is an ester derived from glycerol and three fatty acids. Triglycerides are the main constituents of body fat in humans and other animals, as well as vegetable fat. They are also present in the blood to enable the bidirectional transference of adipose fat and blood glucose from the liver, and are a major component of human skin oils. (Wikipedia) De novo biosynthesis of triglycerides is also known as the phosphatidic acid pathway, and it is mainly associated with the liver and adipose tissue. All membrane-localized enzymes are coloured dark green in the image. First, dihydroxyacetone phosphate (or glycerone phosphate) from glycolysis is used by the cytosolic enzyme glycerol-3-phosphate dehydrogenase [NAD(+)] to synthesize sn-glycerol 3-phosphate. Second, the mitochondrial outer membrane enzyme glycerol-3-phosphate acyltransferase esterifies an acyl-group to the sn-1 position of sn-glycerol 3-phosphate to form 1-acyl-sn-glycerol 3-phosphate (lysophosphatidic acid or LPA). The next three steps are localized to the endoplasmic reticulum membrane. The enzyme 1-acyl-sn-glycerol-3-phosphate acyltransferase converts LPA into phosphatidic acid (1,2-diacyl-sn-glycerol 3-phosphate) by esterifying an acyl-group to the sn-2 position of the glycerol backbone. Next, magnesium-dependent phosphatidate phosphatase catalyzes the conversion of phosphatidic acid into diacylglycerol. Last, the enzyme diacylglycerol O-acyltransferase synthesizes triacylglycerol from diacylglycerol and a fatty acyl-CoA.

Reactions and transport:
1. NADH + Dihydroxyacetone phosphate + Hydrogen Ion => NAD + Glycerol 3-phosphate; catalysed by Glycerol-3-phosphate dehydrogenase [NAD(+)], cytoplasmic (GPD1)
2. Linoleoyl-CoA + Glycerol 3-phosphate => Coenzyme A + LPA(18:2(9Z,12Z)/0:0); catalysed by Glycerol-3-phosphate acyltransferase 1, mitochondrial (GPAM)
3. LPA(18:2(9Z,12Z)/0:0) + Eicosadienoyl-CoA => Coenzyme A + PA(18:2(9Z,12Z)/20:2(11Z,14Z)); catalysed by 1-acyl-sn-glycerol-3-phosphate acyltransferase alpha (AGPAT1)
4. Water + PA(18:2(9Z,12Z)/20:2(11Z,14Z)) => Phosphate + DG(18:2(9Z,12Z)/20:2(11Z,14Z)/0:0); catalysed by Phosphatidate phosphatase LPIN1 (LPIN1)
5. Eicosadienoyl-CoA + DG(18:2(9Z,12Z)/20:2(11Z,14Z)/0:0) => Coenzyme A + TG(18:2(9Z,12Z)/20:2(11Z,14Z)/20:2(11Z,14Z)); catalysed by Diacylglycerol O-acyltransferase 1 (DGAT1)

Linked pathways:
Glycolysis via Dihydroxyacetone phosphate

Proteins:
Glycerol-3-phosphate acyltransferase 1, mitochondrial (GPAM, Q9HCL2); Glycerol-3-phosphate dehydrogenase [NAD(+)], cytoplasmic (GPD1, P21695); 1-acyl-sn-glycerol-3-phosphate acyltransferase alpha (AGPAT1, Q99943); Diacylglycerol O-acyltransferase 1 (DGAT1, O75907); Phosphatidate phosphatase LPIN1 (LPIN1, Q14693)

Metabolites:
Coenzyme A; DG(18:2(9Z,12Z)/20:2(11Z,14Z)/0:0); Dihydroxyacetone phosphate; Eicosadienoyl-CoA; Glycerol 3-phosphate; Hydrogen Ion; LPA(18:2(9Z,12Z)/0:0); Linoleoyl-CoA; NAD; NADH; PA(18:2(9Z,12Z)/20:2(11Z,14Z)); Phosphate; TG(18:2(9Z,12Z)/20:2(11Z,14Z)/20:2(11Z,14Z)); Water

References:
PMID 18238778, PMID 21873652, PMID 16214399, PMID 8944226, PMID 24549054, PMID 7772607, PMID 14702039, PMID 17974005